A KEGG organism pathway
Organism: Sulfurospirillum diekertiae ACSTCE (Prokaryotes > Bacteria > Campylobacterota > Sulfurospirillum)
Projected from a reference pathway through KEGG orthologs, so not all of it need apply to this organism.
Only part of this genome's gene assignments is listed here.

Reaction sequence 1 (genes listed for only part of it):
Step 1: Chorismate => Anthranilate. Chorismate + Ammonia <=> Anthranilate + Pyruvate + H2O (R00985, EC 4.1.3.27). Catalysed by anthranilate synthase component I: FA592_10495; anthranilate synthase component II: FA592_02925. Alternatively: Chorismate + L-Glutamine <=> Anthranilate + Pyruvate + L-Glutamate (R00986, EC 4.1.3.27). Catalysed by anthranilate synthase component I: FA592_10495; anthranilate synthase component II: FA592_02925.
Step 2: Anthranilate <=> N-(5-Phospho-D-ribosyl)anthranilate. N-(5-Phospho-D-ribosyl)anthranilate + Diphosphate <=> Anthranilate + 5-Phospho-alpha-D-ribose 1-diphosphate (R01073, EC 2.4.2.18). Catalysed by anthranilate phosphoribosyltransferase: trpD (FA592_13705).
Step 3: N-(5-Phospho-D-ribosyl)anthranilate <=> 1-(2-Carboxyphenylamino)-1-deoxy-D-ribulose 5-phosphate. Reaction R03509.
Step 4: 1-(2-Carboxyphenylamino)-1-deoxy-D-ribulose 5-phosphate <=> Indoleglycerol phosphate. 1-(2-Carboxyphenylamino)-1-deoxy-D-ribulose 5-phosphate <=> Indoleglycerol phosphate + CO2 + H2O (R03508, EC 4.1.1.48). Catalysed by indole-3-glycerol phosphate synthase: trpC (FA592_00525).
Step 5: Indoleglycerol phosphate <=> L-Tryptophan. L-Serine + Indoleglycerol phosphate <=> L-Tryptophan + D-Glyceraldehyde 3-phosphate + H2O (R02722, EC 4.2.1.20). Catalysed by tryptophan synthase alpha chain: FA592_09600; tryptophan synthase beta chain: trpB (FA592_03200), trpB (FA592_11845).

Reaction sequence 2 (genes listed for only part of it):
Step 1: Phosphoenolpyruvate + D-Erythrose 4-phosphate => 2-Dehydro-3-deoxy-D-arabino-heptonate 7-phosphate. Phosphoenolpyruvate + D-Erythrose 4-phosphate + H2O <=> 2-Dehydro-3-deoxy-D-arabino-heptonate 7-phosphate + Orthophosphate (R01826, EC 2.5.1.54). Catalysed by 3-deoxy-7-phosphoheptulonate synthase: FA592_00470.
Step 2: 2-Dehydro-3-deoxy-D-arabino-heptonate 7-phosphate => 3-Dehydroquinate. Reaction R03083.
Step 3: 3-Dehydroquinate <=> 3-Dehydroshikimate. 3-Dehydroquinate <=> 3-Dehydroshikimate + H2O (R03084, EC 4.2.1.10). Catalysed by 3-dehydroquinate dehydratase II: aroQ (FA592_08795).
Step 4: 3-Dehydroshikimate <=> Shikimate. Reaction R02413.
Step 5: Shikimate => Shikimate 3-phosphate. Reaction R02412.
Step 6: Shikimate 3-phosphate <=> 5-O-(1-Carboxyvinyl)-3-phosphoshikimate. Phosphoenolpyruvate + Shikimate 3-phosphate <=> Orthophosphate + 5-O-(1-Carboxyvinyl)-3-phosphoshikimate (R03460, EC 2.5.1.19). Catalysed by 3-phosphoshikimate 1-carboxyvinyltransferase: aroA (FA592_10690).
Step 7: 5-O-(1-Carboxyvinyl)-3-phosphoshikimate => Chorismate. 5-O-(1-Carboxyvinyl)-3-phosphoshikimate <=> Chorismate + Orthophosphate (R01714, EC 4.2.3.5). Catalysed by chorismate synthase: aroC (FA592_04955).

Further reactions:
Chorismate <=> Prephenate (R01715, EC 5.4.99.5). Catalysed by chorismate mutase / prephenate dehydratase: pheA (FA592_08320).
Prephenate => Phenylpyruvate. Prephenate <=> Phenylpyruvate + H2O + CO2 (R01373, EC 4.2.1.51). Catalysed by chorismate mutase / prephenate dehydratase: pheA.
Phenylpyruvate <=> L-Phenylalanine. L-Phenylalanine + 2-Oxoglutarate <=> Phenylpyruvate + L-Glutamate (R00694, EC 2.6.1.1, 2.6.1.9). Catalysed by aspartate aminotransferase: FA592_00620; histidinol-phosphate aminotransferase: FA592_08325.
3-(4-Hydroxyphenyl)pyruvate <=> L-Tyrosine. L-Tyrosine + 2-Oxoglutarate <=> 3-(4-Hydroxyphenyl)pyruvate + L-Glutamate (R00734, EC 2.6.1.1, 2.6.1.9). Catalysed by aspartate aminotransferase: FA592_00620; histidinol-phosphate aminotransferase: FA592_08325.
L-Arogenate => L-Phenylalanine. L-Arogenate <=> L-Phenylalanine + H2O + CO2 (R00691, EC 4.2.1.51). Catalysed by chorismate mutase / prephenate dehydratase: pheA.
Indoleglycerol phosphate <=> Indole. Indoleglycerol phosphate <=> Indole + D-Glyceraldehyde 3-phosphate (R02340, EC 4.2.1.20). Catalysed by tryptophan synthase alpha chain: FA592_09600; tryptophan synthase beta chain: trpB.
Indole => L-Tryptophan. L-Serine + Indole <=> L-Tryptophan + H2O (R00674, EC 4.2.1.20). Catalysed by tryptophan synthase alpha chain: FA592_09600; tryptophan synthase beta chain: trpB.

This pathway is Phenylalanine, tyrosine and tryptophan biosynthesis - Sulfurospirillum diekertiae ACSTCE.
KEGG pathway sult00400
Class: Metabolism > Amino acid metabolism

Modules complete in this genome:
Shikimate pathway, phosphoenolpyruvate + erythrose-4P => chorismate (M00022)
Tryptophan biosynthesis, chorismate => tryptophan (M00023)
